A1R12 (sirno/misosoup): Inorganic Ion Transport and Metabolism
Organism: an organism or community that the file does not name
45 reactions and 34 genes.
The model file names no subsystems; reactions are grouped by the subsystem or pathway that their identifiers have in BiGG, VMH, KEGG or MetaCyc, so a group may be only a fragment of its pathway.

reaction | equation | compartment | EC | gene rule | PMID
ASR: Arsenate reductase | Arsenate + 2 Reduced glutathione => Arsenite + Oxidized glutathione + H2O | cytosol | 1.20.4.1 | SEED_fig_6666666_304712_peg_559 | -
CAt6pp: Calcium / sodium antiporter (1:1) | Calcium [cytosol] + Sodium [periplasm] <=> Sodium [cytosol] + Calcium [periplasm] | several | - | SEED_fig_6666666_304712_peg_397 | -
CLt3_2pp: Chloride transport out via proton antiport (2:1) (periplasm) | H+ [cytosol] + 2 Chloride [periplasm] => 2 Chloride [cytosol] + H+ [periplasm] | several | - | SEED_fig_6666666_304712_peg_1454 | -
CU1Opp: Cuprous Oxidase (Cu+1) | 4 Cu+ + 4 H+ + O2 => 4 Cu2+ + 2 H2O | periplasm | 1.16.3 | SEED_fig_6666666_304712_peg_752 | -
FDMO: FMNH2-dependent monooxygenase | Reduced FMN + Isethionic acid + O2 => FMN + Glycolaldehyde + H+ + H2O + Sulfite | cytosol | 1.14.14.5 | - | -
FDMO2: FMNH2-dependent monooxygenase (methanesulfonate) | Reduced FMN + Methanesulfonate + O2 => Formaldehyde + FMN + H+ + H2O + Sulfite | cytosol | 1.14.14.5 | - | -
FDMO4: FMNH2-dependent monooxygenase (butanesulfonate) | Butanesulfonate + Reduced FMN + O2 => Butanal + FMN + H+ + H2O + Sulfite | cytosol | 1.14.14.5 | - | -
FEENTERabcpp: Fe-enterobactin transport via ABC system (periplasm) | ATP [cytosol] + H2O [cytosol] + Fe-enterobactin [periplasm] => ADP [cytosol] + Fe-enterobactin [cytosol] + H+ [cytosol] + Phosphate [cytosol] | several | 3.6.3.34 | - | -
FEENTERR1: Fe-enterobactin reduction (Fe(III)-unloading) | FADH2 + 2 Fe-enterobactin => 2 Enterochelin + FAD + 2 Fe2+ + 2 H+ | cytosol | - | - | -
FE2t3pp: Iron (Fe+2) transport out via proton antiport (periplasm) | Fe2+ [cytosol] + H+ [periplasm] => H+ [cytosol] + Fe2+ [periplasm] | several | - | SEED_fig_6666666_304712_peg_679 | -
FE2abcpp: Iron (II) transport via ABC system (periplasm) | ATP [cytosol] + H2O [cytosol] + Fe2+ [periplasm] => ADP [cytosol] + Fe2+ [cytosol] + H+ [cytosol] + Phosphate [cytosol] | several | - | SEED_fig_6666666_304712_peg_252 | -
FEROpp: Ferroxidase | 4 Fe2+ + 4 H+ + O2 => 4 Fe3+ + 2 H2O | periplasm | 1.16.3.1 | SEED_fig_6666666_304712_peg_752 | -
FE3abcpp: Iron (III) transport via ABC system (periplasm to cytoplasm) | ATP [cytosol] + H2O [cytosol] + Fe3+ [periplasm] => ADP [cytosol] + Fe3+ [cytosol] + H+ [cytosol] + Phosphate [cytosol] | several | 3.6.3.30 | (SEED_fig_6666666_304712_peg_1887 and SEED_fig_6666666_304712_peg_1888) or (SEED_fig_6666666_304712_peg_1887 and SEED_fig_6666666_304712_peg_1888 and SEED_fig_6666666_304712_peg_1889) | -
FEENTERtex: Enterochelin transport (secretion periplasm) | Enterochelin [periplasm] + H+ [periplasm] => H+ [cytosol] + Enterochelin [extracellular space] | several | - | SEED_fig_6666666_304712_peg_2741 | -
HG2t3pp: Mercury (Hg+2) transport out via proton antiport (periplasm) | Hg2+ [cytosol] + H+ [periplasm] => H+ [cytosol] + Hg2+ [periplasm] | several | - | SEED_fig_6666666_304712_peg_679 | -
MG2uabcpp: Magnesium (Mg+2) ABC transporter (ubtake, periplasm) | ATP [cytosol] + H2O [cytosol] + Magnesium [periplasm] => ADP [cytosol] + H+ [cytosol] + Magnesium [cytosol] + Phosphate [cytosol] | several | 3.6.3.2 | SEED_fig_6666666_304712_peg_258 | -
MN2t3pp: Manganese (Mn+2) transport out via proton antiport (periplasm) | Mn2+ [cytosol] + H+ [periplasm] => H+ [cytosol] + Mn2+ [periplasm] | several | - | SEED_fig_6666666_304712_peg_2384 or SEED_fig_6666666_304712_peg_679 | -
MOBDabcpp: Molybdate transport via ABC system (periplasm) | ATP [cytosol] + H2O [cytosol] + Molybdate [periplasm] => ADP [cytosol] + H+ [cytosol] + Molybdate [cytosol] + Phosphate [cytosol] | several | 3.6.3.29 | SEED_fig_6666666_304712_peg_1248 or SEED_fig_6666666_304712_peg_1887 or (SEED_fig_6666666_304712_peg_1244 and SEED_fig_6666666_304712_peg_661) | -
N2Otpp: Nitrious oxide transport (diffusion) | Nitrous oxide [periplasm] <=> Nitrous oxide [cytosol] | several | - | none (spontaneous) | -
NAt3_2pp: Sodium proton antiporter (H:NA is 2) (periplasm) | Sodium [cytosol] + 2 H+ [periplasm] => 2 H+ [cytosol] + Sodium [periplasm] | several | - | SEED_fig_6666666_304712_peg_1759 or SEED_fig_6666666_304712_peg_2703 | -
NAt3pp: Sodium transport out via proton antiport (cytoplasm to periplasm) | Sodium [cytosol] + H+ [periplasm] => H+ [cytosol] + Sodium [periplasm] | several | - | SEED_fig_6666666_304712_peg_1530 | -
NH4tpp: Ammonia reversible transport (periplasm) | Ammonium [periplasm] <=> Ammonium [cytosol] | several | - | none (spontaneous) | -
O2tpp: O2 transport via diffusion (periplasm) | O2 [periplasm] <=> O2 [cytosol] | several | - | none (spontaneous) | -
PIuabcpp: Phosphate transport via ABC system (uptake, periplasm) | ATP [cytosol] + H2O [cytosol] + Phosphate [periplasm] => ADP [cytosol] + H+ [cytosol] + 2 Phosphate [cytosol] | several | 3.6.3.27 | SEED_fig_6666666_304712_peg_2187 or SEED_fig_6666666_304712_peg_2191 | -
SALCHS2FEtonex: Salmochelin s2 Fe III import | H+ [periplasm] + Salmochelin-S2-Fe-III [extracellular space] => H+ [cytosol] + Salmochelin-S2-Fe-III [periplasm] | several | - | SEED_fig_6666666_304712_peg_833 | -
SALCHS2FEabcpp: Salmochelin s2 Fe III transport via ABC system periplasm | ATP [cytosol] + H2O [cytosol] + Salmochelin-S2-Fe-III [periplasm] => ADP [cytosol] + H+ [cytosol] + Phosphate [cytosol] + Salmochelin-S2-Fe-III [cytosol] | several | - | SEED_fig_6666666_304712_peg_2572 and SEED_fig_6666666_304712_peg_2581 | -
SALCHS2FER1: Salmochelin s2 Fe III reduction and offloading | FADH2 + 2 Salmochelin-S2-Fe-III => FAD + 2 Fe2+ + 2 H+ + 2 Salmochelin-S2 | cytosol | - | - | -
SALCHS2H: Salmochelin s2 hydrolase | H2O + Salmochelin-S2 => Salmochelin-S1 + Salmochelin-SX | cytosol | - | - | -
SALCHS1H: Salmochelin s1 hydrolase | H2O + Salmochelin-S1 => 2,3-dihydroxybenzoylserine + Salmochelin-SX | cytosol | - | - | -
SALCHS4FEabcpp: Salmochelin S4 Fe III transport via ABC system periplasm | ATP [cytosol] + H2O [cytosol] + Salmochelin-S4-Fe-III [periplasm] => ADP [cytosol] + H+ [cytosol] + Phosphate [cytosol] + Salmochelin-S4-Fe-III [cytosol] | several | - | SEED_fig_6666666_304712_peg_2572 and SEED_fig_6666666_304712_peg_2581 | -
SALCHS4FER1: Salmochelin S4 Fe III reduction Fe III unloading | FADH2 + 2 Salmochelin-S4-Fe-III => FAD + 2 Fe2+ + 2 H+ + 2 Salmochelin-S4 | cytosol | - | - | -
SALCHS4tex: Salmochelin S4 transport secretion periplasm | H+ [periplasm] + Salmochelin-S4 [periplasm] => H+ [cytosol] + Salmochelin-S4 [extracellular space] | several | - | - | -
SO4t2pp: Sulfate transport in via proton symport (periplasm to cytoplasm) | H+ [periplasm] + Sulfate [periplasm] => H+ [cytosol] + Sulfate [cytosol] | several | - | SEED_fig_6666666_304712_peg_634 | -
SULabcpp: Sulfate transport via ABC system (periplasm) | ATP [cytosol] + H2O [cytosol] + Sulfate [periplasm] => ADP [cytosol] + H+ [cytosol] + Phosphate [cytosol] + Sulfate [cytosol] | several | 3.6.3.25 | SEED_fig_6666666_304712_peg_1248 or SEED_fig_6666666_304712_peg_1887 | -
TSULabcpp: Thiosulfate transport via ABC system (periplasm) | ATP [cytosol] + H2O [cytosol] + Thiosulfate [periplasm] => ADP [cytosol] + H+ [cytosol] + Phosphate [cytosol] + Thiosulfate [cytosol] | several | 3.6.3.25 | SEED_fig_6666666_304712_peg_1248 or SEED_fig_6666666_304712_peg_1887 | -
CD2t3pp: Cadmium (Cd+2) transport out via proton antiport (periplasm) | Cadmium [cytosol] + H+ [periplasm] => H+ [cytosol] + Cadmium [periplasm] | several | - | SEED_fig_6666666_304712_peg_2384 or SEED_fig_6666666_304712_peg_679 | -
CD2tpp: Cadmium (+2) transport in via permease (no H+) | Cadmium [periplasm] => Cadmium [cytosol] | several | - | - | -
Cobalt2abcppI: Cobalt II transport via ABC system periplasm I | ATP [cytosol] + H2O [cytosol] + Co2+ [periplasm] => ADP [cytosol] + Co2+ [cytosol] + H+ [cytosol] + Phosphate [cytosol] | several | - | SEED_fig_6666666_304712_peg_1427 | -
COBALT2t3pp: Cobalt (Co+2) transport out via proton antiport (periplasm) | Co2+ [cytosol] + H+ [periplasm] => H+ [cytosol] + Co2+ [periplasm] | several | - | SEED_fig_6666666_304712_peg_2384 or SEED_fig_6666666_304712_peg_679 | -
Kt2pp: Potassium transport in via proton symport (periplasm) | H+ [periplasm] + Potassium [periplasm] => H+ [cytosol] + Potassium [cytosol] | several | - | SEED_fig_6666666_304712_peg_2696 or SEED_fig_6666666_304712_peg_2744 | -
Kt3pp: Potassium transport out via proton antiport (periplasm) | Potassium [cytosol] + H+ [periplasm] => H+ [cytosol] + Potassium [periplasm] | several | - | SEED_fig_6666666_304712_peg_1530 or SEED_fig_6666666_304712_peg_2557 | -
NI2t3pp: Nickle (Ni+2) transport out via proton antiport (periplasm) | Nickel [cytosol] + H+ [periplasm] => H+ [cytosol] + Nickel [periplasm] | several | - | SEED_fig_6666666_304712_peg_2384 or SEED_fig_6666666_304712_peg_679 | -
NI2uabcpp: Nickel transport via ABC system (uptake, periplasm) | ATP [cytosol] + H2O [cytosol] + Nickel [periplasm] => ADP [cytosol] + H+ [cytosol] + Nickel [cytosol] + Phosphate [cytosol] | several | 3.6.3.24 | SEED_fig_6666666_304712_peg_1427 or SEED_fig_6666666_304712_peg_1733 or SEED_fig_6666666_304712_peg_661 or (SEED_fig_6666666_304712_peg_1733 and SEED_fig_6666666_304712_peg_65) | -
ZN2t3pp: Zinc (Zn+2) transport out via proton antiport (periplasm) | Zinc [cytosol] + H+ [periplasm] => H+ [cytosol] + Zinc [periplasm] | several | - | SEED_fig_6666666_304712_peg_2384 or SEED_fig_6666666_304712_peg_679 | -
ZNabcpp: Zinc (Zn+2) transport via ABC system (periplasm) | ATP [cytosol] + H2O [cytosol] + Zinc [periplasm] => ADP [cytosol] + H+ [cytosol] + Phosphate [cytosol] + Zinc [cytosol] | several | 3.6.3.5 | SEED_fig_6666666_304712_peg_1241 or (SEED_fig_6666666_304712_peg_2149 and SEED_fig_6666666_304712_peg_59 and SEED_fig_6666666_304712_peg_60) | -